One subsystem of Path2Models BMID000000141200, a genome-scale metabolic model of Methanosarcina barkeri (strain Fusaro / DSM 804): 3 reactions and 6 genes.
The model assigns no subsystems; reactions are grouped by the KEGG pathway of their KEGG reaction, so a group may be only a fragment of its pathway. Arrows are two-way because the pipeline did not curate directions.

1. L-Glutamine amidohydrolase, EC 1.4.1.13, 1.4.7.1, 3.5.1.2, 3.5.1.38, 4.3.3.6, 6.3.5.4, 6.3.5.5
   H2O + L-glutamine zwitterion <=> NH4(+) + L-glutamate  (intracellular)
   Genes: Mbar_A0666
   KEGG R00256

2. L-glutamate:NAD+ oxidoreductase (deaminating), EC 1.4.1.2, 1.4.1.3, 1.4.1.4
   H2O + NAD(+) + L-glutamate <=> H(+) + NADH(2-) + NH4(+) + 2-oxoglutarate  (intracellular)
   Genes: Mbar_A2938 or Mbar_A0227 or Mbar_A1546 or Mbar_A2083 or Mbar_A3133
   KEGG R00243

3. L-Glutamate:NADP+ oxidoreductase (deaminating), EC 1.4.1.13, 1.4.1.2, 1.4.1.3, 1.4.1.4
   H2O + NADP(+) + L-glutamate <=> H(+) + NH4(+) + 2-oxoglutarate + NADPH  (intracellular)
   Genes: Mbar_A2938 or Mbar_A0227 or Mbar_A1546 or Mbar_A2083 or Mbar_A3133
   KEGG R00248

Subsystem: D-Glutamine and D-glutamate metabolism